Phenylalanine metabolism in Enterococcus faecium E0045
Subsystem of AGORA2 Enterococcus faecium E0045, a genome-scale metabolic model of Enterococcus faecium E0045, version 2.01. It holds 11 reactions and 13 genes.

1. 3-deoxy-D-arabino-heptulosonate 7-phosphate synthetase (DDPA), EC 4.1.2.15
   D-Erythrose 4-phosphate + H2O + Phosphoenolpyruvate => 2-Dehydro-3-deoxy-D-arabino-heptonate 7-phosphate + phosphate  (cytosol)
   Genes: OG9_RS09220 and unknown genes
   MetaNetX MNXR1486

2. 3-dehydroquinate synthase (DHQS), EC 4.2.3.4
   2-Dehydro-3-deoxy-D-arabino-heptonate 7-phosphate => 3-Dehydroquinate + phosphate  (cytosol)
   Genes: OG9_RS09225
   MetaNetX MNXR1594

3. 3-dehydroquinate dehydratase, irreversible (DHQTi), EC 4.2.1.10
   3-Dehydroquinate => 3-Dehydroshikimate + H2O  (cytosol)
   Genes: OG9_RS08305
   MetaNetX MNXR55233

4. shikimate dehydrogenase (SHK3Dr), EC 1.1.1.25
   3-Dehydroshikimate + H+ + NADPH <=> NADP+ + Shikimate  (cytosol)
   Genes: OG9_RS10190
   MetaNetX MNXR55917

5. shikimate kinase (SHKK), EC 2.7.1.71
   ATP + Shikimate => ADP + H+ + Shikimate 5-phosphate  (cytosol)
   Genes: 1138880.3.683_1.peg
   MetaNetX MNXR4842

6. 3-phosphoshikimate 1-carboxyvinyltransferase (PSCVT), EC 2.5.1.19
   Phosphoenolpyruvate + Shikimate 5-phosphate <=> 5-O-(1-Carboxyvinyl)-3-phosphoshikimate + phosphate  (cytosol)
   Genes: 1138880.3.682_6.peg
   MetaNetX MNXR4464

7. chorismate synthase (CHORS), EC 4.2.3.5
   5-O-(1-Carboxyvinyl)-3-phosphoshikimate => chorismate + phosphate  (cytosol)
   Genes: 1138880.3.680_9.peg
   MetaNetX MNXR1160

8. chorismate mutase (CHORM), EC 5.4.99.5
   chorismate => Prephenate  (cytosol)
   Genes: 1138880.3.1656_10.peg
   MetaNetX MNXR1159

9. L-arogenate:2-oxoglutarate aminotransferase (LARGNAT), EC 2.6.1.57
   L-Arogenate + Oxaloacetate <=> L-aspartate + Prephenate  (cytosol)
   Genes: 1138880.3.1230_21.peg or 1138880.3.265_21.peg or 1138880.3.416_21.peg or 1138880.3.84_21.peg
   MetaNetX MNXR8691

10. prephenate dehydratase (PPNDH), EC 4.2.1.51
   H+ + Prephenate => CO2 + H2O + keto-phenylpyruvate  (cytosol)
   Genes: 1138880.3.684_13.peg
   MetaNetX MNXR4404

11. Phenylalanine Transaminase (PHETA1), EC 2.6.1.1, 2.6.1.42, 2.6.1.5, 2.6.1.57, 2.6.1.58, 2.6.1.9
   2-Oxoglutarate + L-phenylalanine <=> L-glutamate + keto-phenylpyruvate  (cytosol)
   Genes: 1138880.3.1230_21.peg or 1138880.3.265_21.peg or 1138880.3.416_21.peg or 1138880.3.84_21.peg
   Rhea 25155; KEGG R00694; MetaNetX MNXR102631